Ubiquinone and other terpenoid-quinone biosynthesis in Pasteurella multocida 36950
Subsystem of Path2Models BMID000000140744, a genome-scale metabolic model of Pasteurella multocida 36950. It holds 29 reactions and 30 genes.
The model assigns no subsystems; reactions are grouped by the KEGG pathway of their KEGG reaction, so a group may be only a fragment of its pathway. Arrows are two-way because the pipeline did not curate directions.

- H2O + 1,4-dihydroxy-2-naphthoyl-CoA(4-) <=> H(+) + 4-(2'-carboxyphenyl)-4-oxobutyryl-CoA in the intracellular. 4-(2-carboxyphenyl)-4-oxobutanoyl-CoA dehydratase (cyclizing) (EC 4.1.3.36), encoded by Pmu_00590 or MetaCyc_GJSX_58_MONOMER.
- diphosphate(3-) + AMP + 4-(2'-carboxyphenyl)-4-oxobutyryl-CoA <=> CoA + 2-succinatobenzoate + ATP in the intracellular. O-Succinylbenzoate:CoA ligase (AMP-forming) (EC 6.2.1.26), encoded by Pmu_04210 or MetaCyc_GJSX_412_MONOMER.
- 2-succinatobenzoate + H2O <=> (1R,6R)-2-(3-carboxylatopropanoyl)-6-hydroxycyclohexa-2,4-diene-1-carboxylate in the intracellular. (1R,6R)-6-hydroxy-2-succinylcyclohexa-2,4-diene-1-carboxylate hydrolyase (2-succinylbenzoate-forming) (EC 4.2.1.113), encoded by Pmu_00610 or MetaCyc_GJSX_60_MONOMER.
- (1R,6R)-2-(3-carboxylatopropanoyl)-6-hydroxycyclohexa-2,4-diene-1-carboxylate + pyruvate <=> 2-succinyl-5-enolpyruvyl-6-hydroxy-3-cyclohexene-1-carboxylate in the intracellular. 2-succinyl-6-hydroxy-2,4-cyclohexadiene-1-carboxylate synthase (EC 4.2.99.20), encoded by Pmu_12670 or MetaCyc_GJSX_1252_MONOMER.
- H(+) + 2-oxoglutarate + isochorismate(2-) <=> CO(2) + 2-succinyl-5-enolpyruvyl-6-hydroxy-3-cyclohexene-1-carboxylate in the intracellular. 2-succinyl-5-enolpyruvyl-6-hydroxy-3-cyclohexene-1-carboxylate synthase (EC 2.2.1.9), encoded by Pmu_12680 or MetaCyc_GJSX_1252_MONOMER or MetaCyc_GJSX_1253_MONOMER.
- H(+) + 4-Hydroxy-3-polyprenylbenzoate <=> CO(2) + 2-Polyprenylphenol in the intracellular. 4-hydroxy-3-polyprenylbenzoate carboxy-lyase (EC 4.1.1.-), encoded by Pmu_07660 or Pmu_10920.
- H2O + NADP(+) + 2-Polyprenyl-6-hydroxyphenol <=> H(+) + dioxygen + 2-Polyprenylphenol + NADPH in the intracellular. 2-polyprenylphenol,NADPH:oxygen oxidoreductase (6-hydroxylating), encoded by Pmu_20900.
- 3-(all-trans-octaprenyl)benzene-1,2-diol + H2O + NADP(+) <=> H(+) + 2-octaprenylphenol + dioxygen + NADPH in the intracellular. R04987 (EC 1.14.13.-), encoded by Pmu_20900 or MetaCyc_GJSX_2066_MONOMER.
- H(+) + 4-hydroxy-3-octaprenylbenzoate <=> CO(2) + 2-octaprenylphenol in the intracellular. 3-octaprenyl-4-hydroxybenzoate carboxy-lyase (EC 4.1.1.-), encoded by Pmu_07660 or Pmu_10920 or MetaCyc_GJSX_756_MONOMER or MetaCyc_GJSX_1078_MONOMER.
- 1,4-dihydroxy-2-naphthoate + all-trans-Octaprenyl diphosphate <=> diphosphate(3-) + CO(2) + 2-Demethylmenaquinone in the intracellular. all-trans-polyprenyl diphosphate:1,4-dihydroxy-2-naphthoate polyprenyltransferase (EC 2.5.1.74), encoded by Pmu_22210.
- H(+) + S-adenosyl-L-homocysteine + Menaquinone <=> S-adenosyl-L-methionine + 2-Demethylmenaquinone in the intracellular. S-adenosyl-L-methione:demethylmenaquinone methyltransferase (EC 2.1.1.163), encoded by Pmu_20920.
- H(+) + S-adenosyl-L-homocysteine + 2-Polyprenyl-6-methoxyphenol <=> S-adenosyl-L-methionine + 2-Polyprenyl-6-hydroxyphenol in the intracellular. S-adenosyl-L-methionine:3-polyprenylcatechol 1-O-methyltransferase (EC 2.1.1.222), encoded by Pmu_09250.
- H(+) + 2-methoxy-6-(all-trans-octaprenyl)phenol + S-adenosyl-L-homocysteine <=> S-adenosyl-L-methionine + 3-(all-trans-octaprenyl)benzene-1,2-diol in the intracellular. S-adenosyl-L-methionine:3-(all-trans-octaprenyl)benzene-1,2-diol 2-O-methyltransferase (EC 2.1.1.222, 2.1.1.64), encoded by Pmu_09250 or MetaCyc_GJSX_911_MONOMER.
- S-adenosyl-L-homocysteine + Ubiquinone <=> S-adenosyl-L-methionine + 2-Polyprenyl-3-methyl-5-hydroxy-6-methoxy-1,4-benzoquinone in the intracellular. R08781 (EC 2.1.1.114, 2.1.1.64), encoded by Pmu_09250.
- H2O + NADP(+) + 2-Polyprenyl-3-methyl-5-hydroxy-6-methoxy-1,4-benzoquinone <=> H(+) + dioxygen + NADPH + 2-Polyprenyl-3-methyl-6-methoxy-1,4-benzoquinone in the intracellular. R08775 (EC 1.14.13.-), encoded by Pmu_01600.
- S-adenosyl-L-homocysteine + 2-Polyprenyl-3-methyl-6-methoxy-1,4-benzoquinone <=> S-adenosyl-L-methionine + 2-Polyprenyl-6-methoxy-1,4-benzoquinone in the intracellular. R08774 (EC 2.1.1.201), encoded by Pmu_20920.
- H2O + 2-Polyprenyl-6-methoxy-1,4-benzoquinone <=> dioxygen + 2-Polyprenyl-6-methoxyphenol in the intracellular. R08773 (EC 1.14.13.-), encoded by Pmu_20520.
- 2-methoxy-6-(all-trans-octaprenyl)phenol + dioxygen + NADPH <=> 6-methoxy-2-octaprenyl-1,4-benzoquinone + H2O + NADP(+) in the intracellular. R04989 (EC 1.14.13.-), encoded by Pmu_20520.
- H(+) + S-adenosyl-L-homocysteine + 2-Octaprenyl-3-methyl-6-methoxy-1,4-benzoquinone <=> S-adenosyl-L-methionine + 6-methoxy-2-octaprenyl-1,4-benzoquinone in the intracellular. methyltransferase (EC 2.1.1.163, 2.1.1.201), encoded by Pmu_20920.
- H(+) + S-adenosyl-L-homocysteine + Ubiquinone-8 <=> S-adenosyl-L-methionine + 5-hydroxy-6-methoxy-3-methyl-2-octaprenyl-1,4-benzoquinone in the intracellular. R05614 (EC 2.1.1.64), encoded by Pmu_09250.
- H2O + NADP(+) + 5-hydroxy-6-methoxy-3-methyl-2-octaprenyl-1,4-benzoquinone <=> H(+) + dioxygen + NADPH + 2-Octaprenyl-3-methyl-6-methoxy-1,4-benzoquinone in the intracellular. 2-Octaprenyl-3-methyl-6-methoxy-1,4-benzoquinone ,NADPH2:oxygen oxidoreductase (EC 1.14.13.-), encoded by Pmu_01600.
- H(+) + Phylloquinone + S-adenosyl-L-homocysteine <=> S-adenosyl-L-methionine + demethylphylloquinone in the intracellular. R06859 (EC 2.1.1.163), encoded by Pmu_20920.
- 1,4-dihydroxy-2-naphthoate + Phytyl diphosphate <=> diphosphate(3-) + CO(2) + demethylphylloquinone in the intracellular. R06858 (EC 2.5.1.-), encoded by Pmu_22210.
- H(+) + diphosphate(3-) + 4-Hydroxy-3-polyprenylbenzoate <=> 4-hydroxybenzoate + all-trans-Polyprenyl diphosphate in the intracellular. Polyisopentenylpyrolinate:4-hydroxybenzoate nonaprenyltransferase (EC 2.5.1.-, 2.5.1.39), encoded by Pmu_15800.
- 4-hydroxybenzoate + pyruvate <=> chorismate(2-) in the intracellular. chorismate pyruvate-lyase (4-hydroxybenzoate-forming) (EC 4.1.3.40), encoded by Pmu_02590 or MetaCyc_GJSX_252_MONOMER.
- chorismate(2-) <=> isochorismate(2-) in the intracellular. chorismate hydroxymutase (EC 5.4.4.2, 5.4.99.6), encoded by Pmu_12690 or MetaCyc_GJSX_1254_MONOMER.
- 4-hydroxybenzoate + all-trans-Octaprenyl diphosphate <=> diphosphate(3-) + 4-hydroxy-3-octaprenylbenzoate in the intracellular. all-trans-octaprenyl-diphosphate:4-hydroxybenzoate 3-octaprenyltransferase (EC 2.5.1.-, 2.5.1.39), encoded by Pmu_15800 or MetaCyc_GJSX_1561_MONOMER.
- 2-oxoglutarate + L-tyrosine zwitterion <=> 3-(4-hydroxyphenyl)pyruvate + L-glutamate in the intracellular. L-tyrosine:2-oxoglutarate aminotransferase (EC 2.6.1.1, 2.6.1.5, 2.6.1.57, 2.6.1.9), encoded by Pmu_09230 or Pmu_21890.
- H2O + 1,4-dihydroxy-2-naphthoyl-CoA(4-) <=> H(+) + CoA + 1,4-dihydroxy-2-naphthoate in the intracellular. 1,4-dihydroxy-2-naphthoyl-CoA hydrolase (EC 3.1.2.28), no gene assigned.